AGORA 1.03 Neisseria cinerea ATCC 14685: Phenylalanine metabolism
Organism: Neisseria cinerea ATCC 14685
12 reactions and 12 genes.

reaction | equation | compartment | EC | gene rule | PMID
3-deoxy-D-arabino-heptulosonate 7-phosphate synthetase | D-Erythrose 4-phosphate + H2O + Phosphoenolpyruvate => 2-Dehydro-3-deoxy-D-arabino-heptonate 7-phosphate + phosphate | cytosol | 2.5.1.54 | g.2181.peg.529 and unknown genes | -
3-dehydroquinate synthase | 2-Dehydro-3-deoxy-D-arabino-heptonate 7-phosphate => 3-Dehydroquinate + phosphate | cytosol | 4.2.3.4 | g.2181.peg.1761 | -
3-dehydroquinate dehydratase, irreversible | 3-Dehydroquinate => 3-Dehydroshikimate + H2O | cytosol | 4.2.1.10 | g.2181.peg.1164 | -
shikimate dehydrogenase | 3-Dehydroshikimate + H+ + NADPH <=> NADP+ + Shikimate | cytosol | 1.1.1.25, 1.1.1.282 | g.2181.peg.1834 | -
shikimate kinase | ATP + Shikimate => ADP + H+ + Shikimate 5-phosphate | cytosol | 2.7.1.71 | 546262.4.peg.913 | -
3-phosphoshikimate 1-carboxyvinyltransferase | Phosphoenolpyruvate + Shikimate 5-phosphate <=> 5-O-(1-Carboxyvinyl)-3-phosphoshikimate + phosphate | cytosol | 2.5.1.19 | 546262.4.peg.39 | -
chorismate synthase | 5-O-(1-Carboxyvinyl)-3-phosphoshikimate => chorismate + phosphate | cytosol | 4.2.3.5 | 546262.4.peg.1582 | -
chorismate mutase | chorismate => Prephenate | cytosol | 5.4.99.5 | 546262.4.peg.1066 | -
L-arogenate:2-oxoglutarate aminotransferase | L-Arogenate + Oxaloacetate <=> L-aspartate(1-) + Prephenate | cytosol | - | 546262.4.peg.1580 or 546262.4.peg.860 | -
prephenate dehydratase | H+ + Prephenate => CO2 + H2O + keto-phenylpyruvate | cytosol | 4.2.1.51, 4.2.1.91 | 546262.4.peg.1066 | -
Phenylalanine Transaminase | 2-Oxoglutarate + L-phenylalanine <=> L-glutamate(1-) + keto-phenylpyruvate | cytosol | 2.6.1.1, 2.6.1.5, 2.6.1.57 | g.2181.peg.290 | -
L-Phenylalanine Carboxy-Lyase | H+ + L-phenylalanine => CO2 + 2-phenylethanaminium | cytosol | 4.1.1.28, 4.1.1.53 | g.2181.peg.692 | -